Glycine, serine, alanine, and threonine metabolism in Klebsiella pneumoniae subsp pneumoniae KPNIH10
Subsystem of AGORA2 Klebsiella pneumoniae subsp pneumoniae KPNIH10, a genome-scale metabolic model of Klebsiella pneumoniae subsp pneumoniae KPNIH10, version 2.01. It holds 29 reactions and 59 genes.
Reactions are grouped by the subsystem they have in other AGORA2 strains.

- ammonioacetone + H2O + O2 → Hydrogen peroxide + methylglyoxal + Ammonium in the cytoplasm. Aminoacetone:Oxygen Oxidoreductase (Deaminating) (Flavin-Containing) (EC 1.4.3.21, 1.4.3.4, 1.4.3.6), encoded by KPNIH10_RS12275.
- L-aspartate + ATP → 4-Phospho-L-aspartate + ADP in the cytoplasm. aspartate kinase, irreversible, encoded by 1094170.3.1353.peg or 1094170.3.3434.peg or 1094170.3.3678.peg.
- L-Aspartate 4-semialdehyde + NADP+ + phosphate ⇌ 4-Phospho-L-aspartate + H+ + NADPH in the cytoplasm. aspartate-semialdehyde dehydrogenase (EC 1.2.1.11), encoded by 1094170.3.124_2.peg or 1094170.3.1994_2.peg or 1094170.3.3784_2.peg.
- Choline sulfate + H2O → Choline + H+ + sulfate in the cytoplasm. Choline sulfate sulfohydrolase (EC 3.1.6.6), encoded by KPNIH10_RS19705.
- Choline + NAD+ → betaine aldehyde + H+ + NADH in the cytoplasm. choline dehydrogenase (EC 1.1.1.-, 1.1.1.1), encoded by KPNIH10_RS07370 or WP_004150827.1 or WP_002904422.1 or KPNIH10_RS16250 or KPNIH10_RS02905 or WP_004151427.1 or WP_004151164.1 or KPNIH10_RS26640 or WP_002901258.1 or KPNIH10_RS13190 or KPNIH10_RS14430 or WP_002901714.1 or WP_002886990.1 or KPNIH10_RS25800 or KPNIH10_RS15275 or WP_004151585.1.
- betaine aldehyde + H2O + NAD+ → glycine betaine + 2 H+ + NADH in the cytoplasm. betaine-aldehyde dehydrogenase (EC 1.2.1.8), encoded by KPNIH10_RS07375.
- betaine aldehyde + H2O + NADP+ → glycine betaine + 2 H+ + NADPH in the cytoplasm. betaine-aldehyde dehydrogenase (EC 1.2.1.8), encoded by KPNIH10_RS07375.
- creatine + H2O ⇌ Sarcosine + Urea in the cytoplasm. Creatine amidinohydrolase, encoded by KPNIH10_RS20805.
- L-homoserine + NAD+ ⇌ L-Aspartate 4-semialdehyde + H+ + NADH in the cytoplasm. homoserine dehydrogenase (NADH) (EC 1.1.1.3), encoded by 1094170.3.1353_1.peg or 1094170.3.3678_1.peg.
- L-homoserine + NADP+ ⇌ L-Aspartate 4-semialdehyde + H+ + NADPH in the cytoplasm. homoserine dehydrogenase (NADPH) (EC 1.1.1.3), encoded by 1094170.3.1353.peg or 1094170.3.3678.peg.
- ATP + L-homoserine → ADP + H+ + O-phosphonato-L-homoserine(2-) in the cytoplasm. homoserine kinase (EC 2.7.1.39), encoded by 1094170.3.1352_6.peg.
- H2O + O-phosphonato-L-homoserine(2-) → phosphate + L-threonine in the cytoplasm. Threonine Synthase (EC 4.2.3.1), encoded by 1094170.3.1351.peg.
- L-threonine → Acetaldehyde + Glycine in the cytoplasm. Threonine aldolase, encoded by 1094170.3.4064.peg.
- Glycine + H+ + Lipoylprotein → S-Aminomethyldihydrolipoylprotein + CO2 in the cytoplasm. glycine-cleavage complex (EC 1.4.4.2), encoded by KPNIH10_RS22660 or WP_002909092.1.
- S-Aminomethyldihydrolipoylprotein + 5,6,7,8-Tetrahydrofolate → Dihydrolipolprotein + 5,10-Methylenetetrahydrofolate + Ammonium in the cytoplasm. glycine cleavage complex (EC 2.1.2.10), encoded by (KPNIH10_RS22665 and KPNIH10_RS22670) or WP_004152007.1 or KPNIH10_RS19665.
- Dihydrolipolprotein + NAD+ → H+ + Lipoylprotein + NADH in the cytoplasm. glycine-cleavage complex (EC 1.8.1.4), encoded by (KPNIH10_RS22660 and KPNIH10_RS22665) or unknown genes and KPNIH10_RS22665) or WP_004151782.1.
- Acetyl-CoA + Glycine → L-2-amino-3-oxobutanoic acid + CoA in the cytoplasm. glycine C-acetyltransferase irreversible, encoded by 1094170.3.4344_4.peg.
- NAD+ + L-threonine → L-2-amino-3-oxobutanoic acid + H+ + NADH in the cytoplasm. L-threonine dehydrogenase (EC 1.1.1.103), encoded by 1094170.3.4343.peg.
- L-threonine → 2-Oxobutanoate + Ammonium in the cytoplasm. L-Threonine Deaminase (EC 4.3.1.19), encoded by 1094170.3.2240_2.peg or 1094170.3.5235_3.peg.
- H2O + H+ + O-Carbamoyl-L-serine ⇌ CO2 + 2 Ammonium + Pyruvate in the cytoplasm. O-carbamoyl-L-serine ammonia-lyase (decarboxylating; pyruvate-forming), encoded by WP_002915259.1 or WP_004151445.1.
- Pyruvate + L-serine ⇌ L-alanine + 3-hydroxypyruvate in the cytoplasm. serine-pyruvate aminotransferase (EC 2.6.1.51), encoded by KPNIH10_RS13915 and KPNIH10_RS13915.
- H+ + 3-hydroxypyruvate + NADH ⇌ D-glycerate + NAD+ in the cytoplasm. glycerate dehydrogenase (EC 1.1.1.29), encoded by WP_002901726.1 or WP_002901726.1.
- H+ + 3-hydroxypyruvate + NADPH ⇌ D-glycerate + NADP+ in the cytoplasm. Glycerate dehydrogenase (NADP) (EC 1.1.1.79, 1.1.1.81), encoded by WP_002901726.1 or WP_002901726.1.
- 3-Phospho-D-glycerate + NAD+ ⇌ 3-phosphonatooxypyruvate(3-) + H+ + NADH in the cytoplasm. 3-Phospho-D-glycerateNAD+ 2-oxidoreductase (EC 1.1.1.95), encoded by 1094170.3.1660.peg or 1094170.3.2340.peg or 1094170.3.2341.peg or 1094170.3.633.peg.
- 3-phosphonatooxypyruvate(3-) + L-glutamate → 2-Oxoglutarate + O-Phospho-L-serine in the cytoplasm. Phosphoserine Transaminase (EC 2.6.1.52), encoded by 1094170.3.1208_2.peg.
- H2O + O-Phospho-L-serine → phosphate + L-serine in the cytoplasm. Phosphoserine Phosphatase (L-Serine) (EC 3.1.3.3), encoded by 1094170.3.1369_4.peg or 1094170.3.4276_6.peg or 1094170.3.604_4.peg.
- Hydrogen sulfide + L-serine → L-cysteine + H2O in the cytoplasm. L-Serine hydro-lyase (adding homocysteine), encoded by WP_004150913.1 or KPNIH10_RS23335.
- L-serine + 5,6,7,8-Tetrahydrofolate → Glycine + H2O + 5,10-Methylenetetrahydrofolate in the cytoplasm. glycine hydroxymethyltransferase, encoded by 1094170.3.4267.peg.
- D-serine → Ammonium + Pyruvate in the cytoplasm. d_Serine deaminase (EC 4.3.1.18), encoded by KPNIH10_RS26950 or WP_002923300.1.